A KEGG organism pathway
Organism: Pseudomonas sp. MM213 (Prokaryotes > Bacteria > other Gammaproteobacteria > Pseudomonas)
Projected from a reference pathway through KEGG orthologs, so not all of it need apply to this organism.
Only part of this genome's gene assignments is listed here.

Reactions
- GTP => 2,5-Diamino-6-(5-phospho-D-ribosylamino)pyrimidin-4(3H)-one. GTP + 4 H2O <=> Formate + 2,5-Diamino-6-(5-phospho-D-ribosylamino)pyrimidin-4(3H)-one + 2 Orthophosphate (R00425, EC 3.5.4.25). Catalysed by GTP cyclohydrolase II: ribA (K5R88_17360).
- FMN => Reduced FMN. Reduced FMN + NAD+ <=> FMN + NADH + H+ (R05705, EC 1.5.1.36). Catalysed by flavin reductase (NADH): hpaC (K5R88_09605).
- Reduced FMN => Dimethylbenzimidazole. Reduced FMN + Oxygen <=> Dimethylbenzimidazole + D-Erythrose 4-phosphate + H2O (R09083, EC 1.13.11.79). Catalysed by 5,6-dimethylbenzimidazole synthase: bluB (K5R88_29610).
- Dimethylallyl phosphate + Reduced FMN => Prenylated FMNH2. Dimethylallyl phosphate + Reduced FMN <=> Prenylated FMNH2 + Orthophosphate (R11225, EC 2.5.1.129). Catalysed by flavin prenyltransferase: ubiX (K5R88_17235).
- Riboflavin => Reduced riboflavin. Reduced riboflavin + NAD+ <=> Riboflavin + NADH + H+ (R09750, EC 1.5.1.36). Catalysed by flavin reductase (NADH): hpaC.
- FAD => FADH2. FADH2 + NAD+ <=> FAD + NADH + H+ (R09748, EC 1.5.1.36). Catalysed by flavin reductase (NADH): hpaC.

The pathway described above: Riboflavin metabolism - Pseudomonas sp. MM213
KEGG pathway psmd00740
Class: Metabolism > Metabolism of cofactors and vitamins
